Starch and sucrose metabolism in an organism or community that the file does not name
Subsystem of Pseudomonas_E_iridis_S37_bc32_testmultiplegenomes (TheMEMOLab/SalmonMicrobialGenomeAtlas_SMGA), a genome-scale metabolic model of an organism or community that the file does not name. It holds 12 reactions and 6 genes.

- cellobiose + H2O => 2 D-glucose in the cytosol. 1,4-beta-D-Glucan glucohydrolase (EC 3.2.1.21, 3.2.1.74), encoded by Pseudomonas_E_iridis_S37_bc32__testmultiplegenomes.RAST.CDS.3608.
- Maltose + phosphate <=> beta D-Glucose 1-phosphate + D-glucose in the cytosol. Maltose phosphorylase, encoded by Pseudomonas_E_iridis_S37_bc32__testmultiplegenomes.RAST.CDS.4590.
- Trehalose <=> Maltose in the cytosol. maltose trehalose isomerase (EC 5.4.99.16), encoded by Pseudomonas_E_iridis_S37_bc32__testmultiplegenomes.RAST.CDS.2251.
- Maltose + maltotriose => D-glucose + Maltotetraose in the cytosol. Amylomaltase (maltotriose) (EC 2.4.1.25), encoded by Pseudomonas_E_iridis_S37_bc32__testmultiplegenomes.RAST.CDS.2235.
- Maltose + Maltotetraose => D-glucose + maltopentaose in the cytosol. Amylomaltase (maltotetraose) (EC 2.4.1.25), encoded by Pseudomonas_E_iridis_S37_bc32__testmultiplegenomes.RAST.CDS.2235.
- Maltose + maltopentaose => D-glucose + Maltohexaose in the cytosol. Amylomaltase (maltopentaose) (EC 2.4.1.25), encoded by Pseudomonas_E_iridis_S37_bc32__testmultiplegenomes.RAST.CDS.2235.
- Maltose + Maltohexaose => D-glucose + maltoheptaose in the cytosol. Amylomaltase (maltohexaose) (EC 2.4.1.25), encoded by Pseudomonas_E_iridis_S37_bc32__testmultiplegenomes.RAST.CDS.2235.
- Maltohexaose + phosphate <=> D-Glucose 1-phosphate + maltopentaose in the cytosol. Maltodextrin phosphorylase (maltohexaose) (EC 2.4.1.1), encoded by Pseudomonas_E_iridis_S37_bc32__testmultiplegenomes.RAST.CDS.4590.
- CTP + D-Glucose 1-phosphate + H+ <=> CDPglucose + Diphosphate in the cytosol. Glucose-1-phosphate cytidylyltransferase (EC 2.7.7.33), encoded by Pseudomonas_E_iridis_S37_bc32__testmultiplegenomes.RAST.CDS.3409.
- maltopentaose + phosphate <=> D-Glucose 1-phosphate + Maltotetraose in the cytosol. Maltodextrin phosphorylase (maltopentaose) (EC 2.4.1.1), encoded by Pseudomonas_E_iridis_S37_bc32__testmultiplegenomes.RAST.CDS.4590.
- Maltotetraose + phosphate => D-Glucose 1-phosphate + maltotriose in the cytosol. maltodextrin phosphorylase, encoded by Pseudomonas_E_iridis_S37_bc32__testmultiplegenomes.RAST.CDS.4590.
- H2O + alpha,alpha-Trehalose 6-phosphate => D-Glucose 6-phosphate + D-glucose in the cytosol. trehalose-6-phosphate hydrolase (EC 3.2.1.122, 3.2.1.93), encoded by Pseudomonas_E_iridis_S37_bc32__testmultiplegenomes.RAST.CDS.351.

Genes: Pseudomonas_E_iridis_S37_bc32__testmultiplegenomes.RAST.CDS.2235, Pseudomonas_E_iridis_S37_bc32__testmultiplegenomes.RAST.CDS.3608, Pseudomonas_E_iridis_S37_bc32__testmultiplegenomes.RAST.CDS.3409, Pseudomonas_E_iridis_S37_bc32__testmultiplegenomes.RAST.CDS.4590, Pseudomonas_E_iridis_S37_bc32__testmultiplegenomes.RAST.CDS.2251, Pseudomonas_E_iridis_S37_bc32__testmultiplegenomes.RAST.CDS.351